One subsystem of MegaModel for ASV00289;seqs=86263;samples=412 from 1 members (ModelSEED/MicrobiomeNotebooks), a genome-scale metabolic model of an organism or community that the file does not name: 4 reactions and 12 genes.
The model file names no subsystems; reactions are grouped by the subsystem or pathway that their identifiers have in BiGG, VMH, KEGG or MetaCyc, so a group may be only a fragment of its pathway.

- D-Fructose 1-phosphate <-> Dihydroxyacetone phosphate + D-Glyceraldehyde in the cytosol. D-Fructose 1-Phosphate D-Glyceraldehyde-3-Phosphate-Lyase (EC 4.1.2.13), encoded by BBD37_RS13075 or BBD37_RS08350 or BBD37_RS13440 or BBD37_RS01355 or BBD37_RS08805.
- mannotriose (beta-1,4) + H2O <-> D-Galactose + Melibiose in the cytosol. Alpha-galactosidase (EC 3.2.1.22), encoded by BBD37_RS13475.
- D-glucitol + NAD+ -> D-Fructose + H+ + NADH in the cytosol. D-Sorbitol Dehydrogenase (D-Fructose Producing) (EC 1.1.1.14, 1.1.1.15), encoded by BBD37_RS11695 or BBD37_RS05525 or BBD37_RS13435 or BBD37_RS08810.
- L-Sorbose 1-phosphate + NADPH <-> NADP+ + D-Sorbitol 6-phosphate in the cytosol. L-sorbose 1-phosphate reductase (EC 1.1.1.-), encoded by BBD37_RS06455 or BBD37_RS00255.

Genes: BBD37_RS13075, BBD37_RS08350, BBD37_RS13440, BBD37_RS01355, BBD37_RS08805, BBD37_RS13475, BBD37_RS11695, BBD37_RS05525, BBD37_RS13435, BBD37_RS08810, BBD37_RS06455, BBD37_RS00255

Subsystem: Fructose and mannose metabolism